Gut microbiome atlas model msp_0015: Reactions with no subsystem (part 1 of 3)
Organism: Roseburia faecis (metagenomic species pangenome msp_0015)
524 reactions.

- 2 Melitose ⇌ Sucrose + 1F-alpha-D-Galactosylraffinose in the cytosol. Raffinose:raffinose alpha-D-galactosyltransferase (EC 2.4.1.166), no gene assigned.
- Phosphate + PPi → H2O + Triphosphate in the cytosol. Triphosphate phosphohydrolase (EC 3.6.1.25, 3.6.1.1), no gene assigned.
- ADP + H+ + Triphosphate → ATP + PPi in the cytosol. ATP:polyphosphate phosphotransferase (EC 2.7.4.1), no gene assigned.
- AMP + H+ + Triphosphate ⇌ ADP + PPi in the cytosol. adenylate kinase (Inorganic triphosphate) (EC 2.7.4.3), no gene assigned.
- NH3 + S-Inosyl-L-homocysteine → H2O + S-Adenosyl-homocysteine + H+ in the cytosol. S-Adenosyl-L-homocysteine aminohydrolase (EC 3.5.4.28), no gene assigned.
- 2 S-Adenosyl-L-methionine + 2 H+ + Uroporphyrin III ⇌ 2 S-Adenosyl-homocysteine + Sirohydrochlorin in the cytosol. S-Adenosyl-L-methionine:uroporphyrin-III C-methyltransferase (EC 2.1.1.107), no gene assigned.
- S-Adenosyl-L-methionine + Cobalt-precorrin 2 ⇌ S-Adenosyl-homocysteine + H+ + Cobalt-precorrin 3 in the cytosol. S-adenosyl-L-methionine:cobalt-factor-II C20-methyltransferase (EC 2.1.1.151), no gene assigned.
- 2 S-Adenosyl-L-methionine + UroporphyrinogenIII ⇌ 2 S-Adenosyl-homocysteine + 4 H+ + Sirohydrochlorin in the cytosol. uroporphyrinogen methyltransferase (EC 2.1.1.107), no gene assigned.
- Fe2+ + Sirohydrochlorin ⇌ 2 H+ + Siroheme in the cytosol. sirohydrochlorin ferrochelatase, no gene assigned.
- 54.613 H2O + 59.98 ATP + 0.001787 NAD + 4.5e-05 NADH + 0.000335 NADPH + 0.000112 NADP + 0.000168 CoA + 0.01128 NH3 + 0.000223 FAD + 0.000223 Pyridoxal phosphate + 0.000223 S-Adenosyl-L-methionine + 0.000279 Acetyl-CoA + 0.2557 L-Glutamate + 0.000223 Heme + 0.003008 Mn2+ + 0.5953 Glycine + 0.003008 Zn2+ + 0.4991 L-Alanine + 0.2091 GTP + 0.3334 L-Lysine + 0.2342 L-Aspartate + 0.000223 GSH + 0.00376 Sulfate + 0.2874 L-Arginine + 0.1298 CTP + 0.2557 L-Glutamine + 0.2097 L-Serine + 0.000223 TPP + 0.003008 Cu2+ + 0.1493 L-Methionine + 0.1401 UTP + 0.004512 Ca2+ + 0.05523 L-Tryptophan + 0.18 L-Phenylalanine + 0.134 L-Tyrosine + 3.1e-05 Malonyl-CoA + 9.8e-05 Succinyl-CoA + 0.08899 L-Cysteine + 0.000223 Tetrahydrofolate + 0.004512 Cl- + 0.4378 L-Leucine + 0.02481 dATP + 0.03327 Putrescine + 0.0921 L-Histidine + 0.000223 5-10-Methylenetetrahydrofolate + 0.2148 L-Proline + 0.2342 L-Asparagine + 0.003008 Co2+ + 0.4119 L-Valine + 0.2465 L-Threonine + 0.000223 10-Formyltetrahydrofolate + 0.000223 Chorismate + 0.000223 Riboflavin + 0.02561 dGTP + 0.007519 Mg + 0.006744 Spermidine + 0.2823 L-Isoleucine + 0.000223 5-Methyltetrahydrofolate + 0.02561 dCTP + 0.02481 TTP + 0.000223 Siroheme + 5.5e-05 Bactoprenyl diphosphate + 0.006767 Fe2+ + 0.006767 fe3 + 0.001345 two linked disacharide tripeptide murein units (uncrosslinked, middle of chain) + 0.000605 two disacharide linked murein units, tripeptide crosslinked tetrapeptide (A2pm->D-ala) (middle of chain) + 0.005381 two linked disacharide tetrapeptide murein units (uncrosslinked, middle of chain) + 0.005448 two disacharide linked murein units, tetrapeptide corsslinked tetrapeptide (A2pm->D-ala) (middle of chain) + 0.000673 three disacharide linked murein units (tetrapeptide crosslinked tetrapeptide (A2pm->D-ala) & tetrapeptide corsslinked tetrapeptide (A2pm->D-ala)) (middle of chain) → 59.81 ADP + 58.8062 Phosphate + 0.7498 PPi + 59.81 H+ + Biomass in the cytosol. Biomass_Bacteria, no gene assigned.
- H2O + H+ + 2,3-Diaminopropionate → 2 NH3 + Pyruvate in the cytosol. 2,3-Diaminopropionate ammonia-lyase (EC 4.3.1.15), no gene assigned.
- H2O + Cystathionine ⇌ NH3 + Pyruvate + Homocysteine in the cytosol. Cystathionine L-homocysteine-lyase (deaminating) (EC 4.4.1.8), no gene assigned.
- TPP + ALCTT ⇌ Pyruvate + 2-Hydroxyethyl-ThPP in the cytosol. 2-Acetolactate pyruvate-lyase (carboxylating) (EC 2.2.1.6), no gene assigned.
- CoA + Pyruvate + Oxidizedferredoxin → CO2 + Acetyl-CoA + H+ + Reducedferredoxin in the cytosol. rxn05938 (EC 1.2.7.1), no gene assigned.
- Acetyl-CoA + Citrate ⇌ Acetate + (3S)-Citryl-CoA in the cytosol. Acetyl-CoA:citrate CoA-transferase (EC 2.8.3.10), no gene assigned.
- Selenocysteine + O-Acetylhomoserine ⇌ Acetate + H+ + Selenocystathionine in the cytosol. O-Acetylhomoserine succinate-lyase (adding cysteine) (EC 2.5.1.48), no gene assigned.
- ATP + Acetate + H+ + Citrate (pro-3S)-lyase (thiol form) ⇌ PPi + AMP + Citrate (pro-3S)-lyase (acetyl form) in the cytosol. Acetate:citrate-(pro-3S)-lyase(thiol-form) ligase (AMP-forming) (EC 6.2.1.22), no gene assigned.
- H2O + Selenocystathionine ⇌ NH3 + 2-Oxobutyrate + Selenocysteine in the cytosol. Selenocystathionine Lysteine-lyase (deaminating) (EC 4.4.1.1), no gene assigned.
- 2-Oxobutyrate + 2-Hydroxyethyl-ThPP → TPP + 2-Aceto-2-hydroxybutanoate in the cytosol. (S)-2-Aceto-2-hydroxybutanoate pyruvate-lyase (carboxylating) (EC 2.2.1.6), no gene assigned.
- TPP + D-Xylulose5-phosphate ⇌ Glyceraldehyde3-phosphate + 2-(1,2-Dihydroxyethyl)-TPP in the cytosol. D-xylulose-5-phosphate:thiamin diphosphate (EC 2.2.1.1, 2.2.1.3), no gene assigned.
- TPP + Sedoheptulose7-phosphate ⇌ ribose-5-phosphate + 2-(1,2-Dihydroxyethyl)-TPP in the cytosol. D-Sedoheptulose-7-phosphate:thiamin diphosphate (EC 2.2.1.1), no gene assigned.
- 2 H2O + TPP → 2 Phosphate + 2 H+ + Thiamin in the cytosol. thiamin diphosphatase, extracellular (EC 3.1.3.2), no gene assigned.
- CoA + 2-Oxobutyrate + Oxidizedferredoxin ⇌ CO2 + H+ + Propionyl-CoA + Reducedferredoxin in the cytosol. 2-oxobutanoate:ferredoxin 2-oxidoreductase (CoA-propionylating) (EC 1.2.7.1, 1.2.7.2), no gene assigned.
- 2 L-Glutamate + Oxidizedferredoxin ⇌ 2-Oxoglutarate + L-Glutamine + 2 H+ + Reducedferredoxin in the cytosol. L-Glutamate:ferredoxin oxidoreductase (transaminating) (EC 1.4.7.1), no gene assigned.
- CoA + 2-Oxoglutarate + H+ + dTDP-4-acetamido-4,6-dideoxy-D-glucose ⇌ Acetyl-CoA + L-Glutamate + dTDP-4-oxo-6-deoxy-D-glucose in the cytosol. dTDP-4-acetamido-4,6-dideoxy-D-glucose:2-oxoglutarate (EC 2.6.1.33), no gene assigned.
- Acetyl-CoA + Maltose → CoA + Acetyl-maltose in the cytosol. Acetyl-CoA:maltose O-acetyltransferase (EC 2.3.1.79), no gene assigned.
- Acetyl-CoA + Bekanamycin → CoA + H+ + N6'-Acetylkanamycin-B in the cytosol. Acetyl-CoA:kanamycin-B N6'-acetyltransferase (EC 2.3.1.82), no gene assigned.
- Acetyl-CoA + Chloramphenicol → CoA + Chloramphenicol 3-acetate in the cytosol. Acetyl-CoA:chloramphenicol O3-acetyltransferase (EC 2.3.1.28), no gene assigned.
- Acetyl-CoA + beta-D-Galactoside → CoA + 6-Acetyl-beta-D-galactoside in the cytosol. Acyl-CoA:beta-D-galactoside 6-acetyltransferase (EC 2.3.1.18), no gene assigned.
- Acetyl-CoA + Carboxybiotin-carboxyl-carrier protein → Malonyl-CoA + Holo-[carboxylase] in the cytosol. Acetyl-CoA:carbon-dioxide ligase (ADP-forming) (EC 6.4.1.2), no gene assigned.
- ATP + H2CO3 + Holo-[carboxylase] ⇌ ADP + Phosphate + H+ + Carboxybiotin-carboxyl-carrier protein in the cytosol. biotin-carboxyl-carrier-protein:carbon-dioxide ligase (ADP-forming) (EC 6.3.4.14), no gene assigned.
- Acetyl-CoA + D-Glucose → CoA + 6-Acetyl-D-glucose in the cytosol. D-glucose O-acetyltransferase (EC 2.3.1.79), no gene assigned.
- Acetyl-CoA + Spermidine → CoA + H+ + N8-Acetylspermidine in the cytosol. Spermidine acetyltransferase (N8) (EC 2.3.1.57), no gene assigned.
- 2 Acetyl-CoA + Spermine → 2 CoA + 2 H+ + N1,N12-Diacetylspermine in the cytosol. Spermidine acetyltransferase (spermine) (EC 2.3.1.57), no gene assigned.
- Acetyl-CoA + 2-Oxoglutarate → CoA + H+ + trans-homoaconitate in the cytosol. alpha-ketoglutarate:CoA ligase (EC 4.1.3.-), no gene assigned.
- Acetyl-CoA + Phosphinothricin ⇌ CoA + N-Acetylphinothricin in the cytosol. acetyl-CoA:phosphinothricin N-acetyltransferase (EC 2.3.1.183), no gene assigned.
- ATP + L-Glutamate + 10-Formyltetrahydrofolate → ADP + Phosphate + H+ + 10-Formyl-THF-L-glutamate in the cytosol. 10-Formyltetrahydrofolate:L-glutamate ligase (ADP-forming) (EC 6.3.2.12, 6.3.2.17), no gene assigned.
- ATP + L-Glutamate + 10-Formyl-THF-L-glutamate → ADP + Phosphate + H+ + 10-Formyl-THF-polyglutamate in the cytosol. 10-Formyltetrahydrofolyl L-glutamate:L-glutamate gamma-ligase (EC 6.3.2.17), no gene assigned.
- 2-Oxoglutarate + 4-Hydroxy-L-glutamate ⇌ L-Glutamate + 4-Hydroxy-2-oxoglutarate in the cytosol. 4-Hydroxy-L-glutamate:2-oxoglutarate aminotransferase (EC 2.6.1.23, 2.6.1.1), no gene assigned.
- NADPH + CO2 + 2-Oxoglutarate → NADP + 2 H+ + Oxalosuccinate in the cytosol. Oxalosuccinate:NADP+ oxidoreductase (decarboxylating) (EC 1.1.1.42), no gene assigned.
- CO2 + H+ + Succinyl-CoA + Reducedferredoxin ⇌ CoA + 2-Oxoglutarate + Oxidizedferredoxin in the cytosol. 2-oxoglutarate synthase (rev) (EC 1.2.7.3), no gene assigned.
- NADH + 2-Oxoglutarate + H+ → NAD + 2-Hydroxyglutarate in the cytosol. rxn11732 (EC 1.1.1.95), no gene assigned.
- 2 Oxidizedferredoxin + H2 → 2 H+ + 2 Reducedferredoxin in the cytosol. Reduced ferredoxin:H+ oxidoreductase (EC 1.12.7.2), no gene assigned.
- 7 H+ + Sulfite + 3 Reducedferredoxin → 3 H2O + H2S + 3 Oxidizedferredoxin in the cytosol. Hydrogen-sulfide:ferredoxin oxidoreductase (EC 1.8.7.1), no gene assigned.
- 2 S-Adenosyl-L-methionine + 2 H2S + Protein N6-(octanoyl)lysine → 2 L-Methionine + 2 5'-Deoxyadenosine + Protein N6-(lipoyl)lysine in the cytosol. protein N6-(octanoyl)lysine:sulfur sulfurtransferase (EC 2.8.1.8), no gene assigned.
- S-Adenosyl-L-methionine + Dihydroflavodoxin + [Formate C-acetyltransferase]-glycine ⇌ L-Methionine + 5'-Deoxyadenosine + Flavodoxin semiquinone + [Formate C-acetyltransferase]-glycin-2-yl radical in the cytosol. Formate acetyltransferase-glycine (EC 1.97.1.4), no gene assigned.
- H2O + L-Methionine + trdox ⇌ trdrd + L-Methionine (S)-S-oxide in the cytosol. L-methionine:thioredoxin-disulfide S-oxidoreductase (EC 1.8.4.11, 1.8.4.13), no gene assigned.
- APS + trdrd → AMP + Sulfite + trdox in the cytosol. APSPTi (EC 1.8.4.10), no gene assigned.
- H2O + trdox + Peptide-L-methionine ⇌ trdrd + Peptide-L-methionine (S)-S-oxide in the cytosol. peptide-L-methionine:thioredoxin-disulfide S-oxidoreductase (EC 1.8.4.11), no gene assigned.
- H2S2O3 + O-Acetyl-L-serine + trdrd → Acetate + Sulfite + L-Cysteine + trdox in the cytosol. cysteine synthase (Thiosulfate) (EC 4.2.99.8, 2.5.1.47, 2.5.1.49), no gene assigned.
- Succinate + Cystathionine ⇌ L-Cysteine + O-Succinyl-L-homoserine in the cytosol. O-Succinyl-L-homoserine succinate-lyase (adding cysteine) (EC 2.5.1.48, 4.2.99.9), no gene assigned.
- Glycine + H+ + L-Cysteine + D-Xylulose5-phosphate + O-Acetyl-L-homoserine → 3 H2O + CO2 + NH3 + Pyruvate + Acetate + GABA + 4-Methyl-5--2-phosphoethyl-thiazole in the cytosol. thiazole phosphate synthesis (xylulose 5-phosphate), yeast-specific, no gene assigned.
- Pyruvate + H+ + Protein N-pros-phosphohistidine → Phosphoenolpyruvate + Protein histidine in the cytosol. Phosphoenolpyruvate:protein-L-histidine N-pros-phosphotransferase (EC 2.7.3.9), no gene assigned.
- Phosphoenolpyruvate + CDP → Pyruvate + CTP in the cytosol. CTP:pyruvate O2-phosphotransferase (EC 2.7.1.40), no gene assigned.
- CoA + Pyruvate + FMN + H+ → CO2 + Acetyl-CoA + FMNH2 in the cytosol. PDH2 (EC 1.2.7.1), no gene assigned.
- 5-10-Methylenetetrahydrofolate + dUMP + FMNH2 ⇌ FMN + Tetrahydrofolate + dTMP in the cytosol. TMDSf (EC 2.1.1.45), no gene assigned.
- NAD + Tetrahydrofolate → NADH + 3 H+ + Folate in the cytosol. 5,6,7,8-Tetrahydrofolate:NAD+ oxidoreductase (EC 1.5.1.3), no gene assigned.
- NADP + Tetrahydrofolate → NADPH + 3 H+ + Folate in the cytosol. 5,6,7,8-Tetrahydrofolate:NADP+ oxidoreductase (EC 1.5.1.3), no gene assigned.
- Pyruvate + dCTP ⇌ Phosphoenolpyruvate + dCDP in the cytosol. rxn90004 (EC 2.7.1.40), no gene assigned.
- UDP + Phosphoenolpyruvate → Pyruvate + UTP in the cytosol. UTP:pyruvate O2-phosphotransferase (EC 2.7.1.40), no gene assigned.
- Pyruvate + TTP ⇌ Phosphoenolpyruvate + dTDP in the cytosol. rxn90005 (EC 2.7.1.40), no gene assigned.
- Phosphoenolpyruvate + IDP → Pyruvate + ITP in the cytosol. ITP:pyruvate O2-phosphotransferase (EC 2.7.1.40), no gene assigned.
- ITP + D-fructose-6-phosphate → IDP + D-fructose-1,6-bisphosphate in the cytosol. ITP:D-fructose-6-phosphate 1-phosphotransferase (EC 2.7.1.11), no gene assigned.
- AMP + ITP ⇌ ADP + IDP in the cytosol. adentylate kinase (ITP) (EC 2.7.4.3), no gene assigned.
- ITP + Sedoheptulose7-phosphate → IDP + Sedoheptulose 1,7-bisphosphate in the cytosol. ITP:Sedoheptulose 7-phosphate 1-phosphotransferase (EC 2.7.1.11), no gene assigned.
- H2O + Phosphoenolpyruvate + N-Acyl-D-mannosamine 6-phosphate → Phosphate + H+ + N-Acylneuraminate 9-phosphate in the cytosol. N-Acylneuraminate 9-phosphate pyruvate-lyase (EC 2.5.1.57), no gene assigned.
- UTP + D-fructose-6-phosphate → UDP + D-fructose-1,6-bisphosphate in the cytosol. UTP:D-fructose-6-phosphate 1-phosphotransferase (EC 2.7.1.11), no gene assigned.
- UTP + Sedoheptulose7-phosphate → UDP + Sedoheptulose 1,7-bisphosphate in the cytosol. UTP:Sedoheptulose 7-phosphate 1-phosphotransferase (EC 2.7.1.11), no gene assigned.
- UTP + N-Acetyl-D-glucosamine1-phosphate ⇌ PPi + UDP-N-acetyl-D-galactosamine in the cytosol. UDP-N-acetylglucosamine diphosphorylase (EC 2.7.7.23), no gene assigned.
- UDP-N-acetyl-D-galactosamine + D-Glucuronyl-N-acetyl-1,3-beta-D-galactosaminylproteoglycan ⇌ UDP + N-Acetyl-beta-D-galactosaminyl-1,4-beta-D-glucuronyl-N-acetyl-1,3- beta-D-galactosaminylproteoglycan in the cytosol. UDP-N-acetyl-D-galactosamine:D-glucuronyl-N-acetyl-1,3-beta-D- (EC 2.4.1.175), no gene assigned.
- H2O + UDP-N-acetyl-D-galactosamine → UMP + N-Acetyl-D-galactosamine 1-phosphate in the cytosol. UDP-N-acetyl-D-galactosamine pyrophosphohydrolase (periplasm) (EC 3.6.1.45), no gene assigned.
- Undecaprenylphosphate + UDP-N-acetylmuramoyl-L-alanyl-D-glutamyl-L-lysyl-D-alanyl-D-alanine ⇌ UMP + N-acetylmuramoyl-L-alanyl-D-glutamyl-L-lysyl-D-alanyl-D-alanine-diphosphoundecaprenol in the cytosol. UDPMurAc(oyl-L-Ala-D-gamma-Glu-L-Lys-D-Ala-D-Ala):undecaprenyl- (EC 2.7.8.13), no gene assigned.
- UDP-N-acetylglucosamine + N-acetylmuramoyl-L-alanyl-D-glutamyl-L-lysyl-D-alanyl-D-alanine-diphosphoundecaprenol ⇌ UDP + Undecaprenyl-diphospho-N-acetylmuramoyl-(N-acetylglucosamine)-L-alanyl-D-glutamyl-L-lysyl-D-alanyl-D-alanine in the cytosol. UDP-N-acetylglucosamine-N-acetylmuramyl-(pentapeptide)pyrophosphoryl-undecaprenol N-acetylglucosamine transferase (EC 2.4.1.227), no gene assigned.
- ATP + NH3 + Undecaprenyl-diphospho-N-acetylmuramoyl-(N-acetylglucosamine)-L-alanyl-D-glutamyl-L-lysyl-D-alanyl-D-alanine → ADP + Phosphate + H+ + Undecaprenyl-diphospho-N-acetylmuramoyl-(N-acetylglucosamine)-L-alanyl-D-glutaminyl-L-lysyl-D-alanyl-D-alanine in the cytosol. Undecaprenyl-diphospho-N-acetylmuramoyl-(N-acetylglucosamine)- (EC 6.3.1.2), no gene assigned.
- H2O + N-Acetyl-D-galactosamine 1-phosphate → Phosphate + H+ + N-Acetyl-D-chondrosamine in the cytosol. N-acetyl-D-galactosamine 1-phosphatase (periplasm) (EC 3.1.3.10), no gene assigned.
- CTP + D-fructose-6-phosphate → CDP + D-fructose-1,6-bisphosphate in the cytosol. CTP:D-fructose-6-phosphate 1-phosphotransferase (EC 2.7.1.11), no gene assigned.
- CTP + Sedoheptulose7-phosphate → CDP + Sedoheptulose 1,7-bisphosphate in the cytosol. CTP:Sedoheptulose 7-phosphate 1-phosphotransferase (EC 2.7.1.11), no gene assigned.
- CTP + N-Acylneuraminate → PPi + CMP-N-acylneuraminate in the cytosol. CTP:N-acylneuraminate cytidylyltransferase (EC 2.7.7.43), no gene assigned.
- CTP + 1,2-didodecanoyl-sn-glycerol 3-phosphate ⇌ PPi + CDP-1,2-didodecanoylglycerol in the cytosol. CDP-diacylglycerol synthetase (n-C12:0) (EC 2.7.7.41), no gene assigned.
- Glycerol-3-phosphate + CDP-1,2-didodecanoylglycerol ⇌ CMP + Phosphatidylglycerophosphate didodecanoyl in the cytosol. Phosphatidylglycerol synthase (n-C12:0) (EC 2.7.8.5), no gene assigned.
- H2O + Phosphatidylglycerophosphate didodecanoyl → Phosphate + H+ + Phosphatidylglycerol didodecanoyl in the cytosol. phosphatidylglycerol phosphate phosphatase (n-C14:0) (EC 3.1.3.27), no gene assigned.
- CTP + 1,2-ditetradecanoyl-sn-glycerol 3-phosphate ⇌ PPi + CDP-1,2-ditetradecanoylglycerol in the cytosol. CDP-diacylglycerol synthetase (n-C14:0) (EC 2.7.7.41), no gene assigned.
- Glycerol-3-phosphate + CDP-1,2-ditetradecanoylglycerol ⇌ CMP + Phosphatidylglycerophosphate ditetradecanoyl in the cytosol. Phosphatidylglycerol synthase (n-C14:0) (EC 2.7.8.5), no gene assigned.
- H2O + Phosphatidylglycerophosphate ditetradecanoyl → Phosphate + H+ + Phosphatidylglycerol ditetradecanoyl in the cytosol. phosphatidylglycerol phosphate phosphatase (n-C14:0) (EC 3.1.3.27), no gene assigned.
- CTP + 1,2-ditetradec-7-enoyl-sn-glycerol 3-phosphate ⇌ PPi + CDP-1,2-ditetradec-7-enoylglycerol in the cytosol. CDP-diacylglycerol synthetase (n-C14:1) (EC 2.7.7.41), no gene assigned.
- Glycerol-3-phosphate + CDP-1,2-ditetradec-7-enoylglycerol ⇌ CMP + Phosphatidylglycerophosphate ditetradec-7-enoyl in the cytosol. Phosphatidylglycerol synthase (n-C14:1) (EC 2.7.8.5), no gene assigned.
- H2O + Phosphatidylglycerophosphate ditetradec-7-enoyl → Phosphate + H+ + Phosphatidylglycerol ditetradec-7-enoyl in the cytosol. phosphatidylglycerol phosphate phosphatase (n-C14:1) (EC 3.1.3.27), no gene assigned.
- CTP + 1,2-dihexadecanoyl-sn-glycerol 3-phosphate ⇌ PPi + CDP-1,2-dihexadecanoylglycerol in the cytosol. CDP-diacylglycerol synthetase (n-C16:0) (EC 2.7.7.41), no gene assigned.
- Glycerol-3-phosphate + CDP-1,2-dihexadecanoylglycerol → CMP + Phosphatidylglycerophosphate dihexadecanoyl in the cytosol. Phosphatidylglycerol synthase (n-C16:0) (EC 2.7.8.5), no gene assigned.
- H2O + Phosphatidylglycerophosphate dihexadecanoyl → Phosphate + H+ + Phosphatidylglycerol dihexadecanoyl in the cytosol. phosphatidylglycerol phosphate phosphatase (n-C16:0) (EC 3.1.3.27), no gene assigned.
- CTP + 1,2-dihexadec-9-enoyl-sn-glycerol 3-phosphate ⇌ PPi + CDP-1,2-dihexadec-9-enoylglycerol in the cytosol. CDP-diacylglycerol synthetase (n-C16:1) (EC 2.7.7.41), no gene assigned.
- Glycerol-3-phosphate + CDP-1,2-dihexadec-9-enoylglycerol ⇌ CMP + Phosphatidylglycerophosphate dihexadec-9-enoyl in the cytosol. Phosphatidylglycerol synthase (n-C16:1) (EC 2.7.8.5), no gene assigned.
- H2O + Phosphatidylglycerophosphate dihexadec-9-enoyl → Phosphate + H+ + Phosphatidylglycerol dihexadec-9-enoyl in the cytosol. phosphatidylglycerol phosphate phosphatase (n-C16:1) (EC 3.1.3.27), no gene assigned.
- CTP + 1,2-dioctadecanoyl-sn-glycerol 3-phosphate ⇌ PPi + CDP-1,2-dioctadecanoylglycerol in the cytosol. CDP-diacylglycerol synthetase (n-C18:0) (EC 2.7.7.41), no gene assigned.
- Glycerol-3-phosphate + CDP-1,2-dioctadecanoylglycerol ⇌ CMP + Phosphatidylglycerophosphate dioctadecanoyl in the cytosol. Phosphatidylglycerol synthase (n-C18:0) (EC 2.7.8.5), no gene assigned.
- H2O + Phosphatidylglycerophosphate dioctadecanoyl → Phosphate + H+ + Phosphatidylglycerol dioctadecanoyl in the cytosol. phosphatidylglycerol phosphate phosphatase (n-C18:0) (EC 3.1.3.27), no gene assigned.
- CTP + 1,2-dioctadec-11-enoyl-sn-glycerol 3-phosphate ⇌ PPi + CDP-1,2-dioctadec-11-enoylglycerol in the cytosol. CDP-diacylglycerol synthetase (n-C18:1) (EC 2.7.7.41), no gene assigned.
- Glycerol-3-phosphate + CDP-1,2-dioctadec-11-enoylglycerol ⇌ CMP + Phosphatidylglycerophosphate dioctadec-11-enoyl in the cytosol. Phosphatidylglycerol synthase (n-C18:1) (EC 2.7.8.5), no gene assigned.
- H2O + Phosphatidylglycerophosphate dioctadec-11-enoyl → Phosphate + H+ + Phosphatidylglycerol dioctadec-11-enoyl in the cytosol. phosphatidylglycerol phosphate phosphatase (n-C18:1) (EC 3.1.3.27), no gene assigned.
- CTP + flavodoxin (reduced) ⇌ H2O + dCTP + flavodoxin (oxidized) in the cytosol. ribonucleoside-triphosphate reductase (CTP) (flavodoxin), no gene assigned.
- NADPH + H+ + flavodoxin (oxidized) ⇌ NADP + flavodoxin (reduced) in the cytosol. flavodoxin reductase (NADPH) (EC 1.18.1.2), no gene assigned.
- ATP + flavodoxin (reduced) ⇌ H2O + dATP + flavodoxin (oxidized) in the cytosol. ribonucleoside-triphosphate reductase (ATP) (flavodoxin), no gene assigned.
- H+ + dATP + 3-Phosphoglycerate ⇌ dADP + 1,3-Bisphospho-D-glycerate in the cytosol. rxn90003 (EC 2.7.2.3), no gene assigned.
- H2O + 1,3-Bisphospho-D-glycerate → Phosphate + 2 H+ + 3-Phosphoglycerate in the cytosol. 3-Phospho-D-glyceroyl phosphate phosphohydrolase (EC 3.6.1.7), no gene assigned.
- H+ + 3-Phosphoglycerate + dGTP ⇌ 1,3-Bisphospho-D-glycerate + dGDP in the cytosol. rxn90002 (EC 2.7.2.3), no gene assigned.
- CTP + Mevalonic acid → CDP + 5-phosphomevalonate in the cytosol. mevalonate kinase (ctp) (EC 2.7.1.36), no gene assigned.
- CTP + L-Cysteine + 4-phosphopantothenate → Phosphate + H+ + CDP + (R)-4'-Phosphopantothenoyl-L-cysteine in the cytosol. phosphopantothenate-cysteine ligase (EC 6.3.2.5), no gene assigned.
- CTP + 1,2-diisoheptadecanoyl-sn-glycerol 3-phosphate ⇌ PPi + CDP-1,2-diisoheptadecanoylglycerol in the cytosol. isoheptadecanoyl-phosphatidate cytidylyltransferase (EC 2.7.7.41), no gene assigned.
- Glycerol-3-phosphate + CDP-1,2-diisoheptadecanoylglycerol → CMP + Diisoheptadecanoylphosphatidylglycerophosphate in the cytosol. isoheptadecanoyl-CDPdiacylglycerol:sn-glycerol-3-phosphate 3-phosphatidyltransferase (EC 2.7.8.5), no gene assigned.
- H2O + Diisoheptadecanoylphosphatidylglycerophosphate → Phosphate + H+ + Diisoheptadecanoylphosphatidylglycerol in the cytosol. isoheptadecanoyl-Phosphatidylglycerophosphate phosphohydrolase (EC 3.1.3.27), no gene assigned.
- CTP + 1,2-dianteisoheptadecanoyl-sn-glycerol 3-phosphate ⇌ PPi + CDP-1,2-dianteisoheptadecanoylglycerol in the cytosol. anteisoheptadecanoyl-phosphatidate cytidylyltransferase (EC 2.7.7.41), no gene assigned.
- Glycerol-3-phosphate + CDP-1,2-dianteisoheptadecanoylglycerol → CMP + Dianteisoheptadecanoylphosphatidylglycerophosphate in the cytosol. anteisoheptadecanoyl-CDPdiacylglycerol:sn-glycerol-3-phosphate 3-phosphatidyltransferase (EC 2.7.8.5), no gene assigned.
- H2O + Dianteisoheptadecanoylphosphatidylglycerophosphate → Phosphate + H+ + Dianteisoheptadecanoylphosphatidylglycerol in the cytosol. anteisoheptadecanoyl-Phosphatidylglycerophosphate phosphohydrolase (EC 3.1.3.27), no gene assigned.
- CTP + 1,2-diisotetradecanoyl-sn-glycerol 3-phosphate ⇌ PPi + CDP-1,2-diisotetradecanoylglycerol in the cytosol. isotetradecanoyl-phosphatidate cytidylyltransferase (EC 2.7.7.41), no gene assigned.
- Glycerol-3-phosphate + CDP-1,2-diisotetradecanoylglycerol → CMP + Diisotetradecanoylphosphatidylglycerophosphate in the cytosol. isotetradecanoyl-CDPdiacylglycerol:sn-glycerol-3-phosphate 3-phosphatidyltransferase (EC 2.7.8.5), no gene assigned.
- H2O + Diisotetradecanoylphosphatidylglycerophosphate → Phosphate + H+ + Diisotetradecanoylphosphatidylglycerol in the cytosol. isotetradecanoyl-Phosphatidylglycerophosphate phosphohydrolase (EC 3.1.3.27), no gene assigned.
- CTP + 1,2-diisopentadecanoyl-sn-glycerol 3-phosphate ⇌ PPi + CDP-1,2-diisopentadecanoylglycerol in the cytosol. isopentadecanoyl-phosphatidate cytidylyltransferase (EC 2.7.7.41), no gene assigned.
- Glycerol-3-phosphate + CDP-1,2-diisopentadecanoylglycerol → CMP + Diisopentadecanoylphosphatidylglycerophosphate in the cytosol. isopentadecanoyl-CDPdiacylglycerol:sn-glycerol-3-phosphate 3-phosphatidyltransferase (EC 2.7.8.5), no gene assigned.
- H2O + Diisopentadecanoylphosphatidylglycerophosphate → Phosphate + H+ + Diisopentadecanoylphosphatidylglycerol in the cytosol. isopentadecanoyl-Phosphatidylglycerophosphate phosphohydrolase (EC 3.1.3.27), no gene assigned.
- CTP + 1,2-dianteisopentadecanoyl-sn-glycerol 3-phosphate ⇌ PPi + CDP-1,2-dianteisopentadecanoylglycerol in the cytosol. anteisopentadecanoyl-phosphatidate cytidylyltransferase (EC 2.7.7.41), no gene assigned.
- Glycerol-3-phosphate + CDP-1,2-dianteisopentadecanoylglycerol → CMP + Dianteisopentadecanoylphosphatidylglycerophosphate in the cytosol. anteisopentadecanoyl-CDPdiacylglycerol:sn-glycerol-3-phosphate 3-phosphatidyltransferase (EC 2.7.8.5), no gene assigned.
- H2O + Dianteisopentadecanoylphosphatidylglycerophosphate → Phosphate + H+ + Dianteisopentadecanoylphosphatidylglycerol in the cytosol. anteisopentadecanoyl-Phosphatidylglycerophosphate phosphohydrolase (EC 3.1.3.27), no gene assigned.
- CTP + 1,2-diisohexadecanoyl-sn-glycerol 3-phosphate ⇌ PPi + CDP-1,2-diisohexadecanoylglycerol in the cytosol. isohexadecanoyl-phosphatidate cytidylyltransferase (EC 2.7.7.41), no gene assigned.
- Glycerol-3-phosphate + CDP-1,2-diisohexadecanoylglycerol → CMP + Diisohexadecanoylphosphatidylglycerophosphate in the cytosol. isohexadecanoyl-CDPdiacylglycerol:sn-glycerol-3-phosphate 3-phosphatidyltransferase (EC 2.7.8.5), no gene assigned.
- H2O + Diisohexadecanoylphosphatidylglycerophosphate → Phosphate + H+ + Diisohexadecanoylphosphatidylglycerol in the cytosol. isohexadecanoyl-Phosphatidylglycerophosphate phosphohydrolase (EC 3.1.3.27), no gene assigned.
- H2O + trdox + Peptide-L-methionine ⇌ trdrd + Peptide-L-methionine (R)-S-oxide in the cytosol. peptide-methionine:thioredoxin-disulfide S-oxidoreductase (EC 1.8.4.12), no gene assigned.
- Ribonucleoside triphosphate + trdrd → H2O + 2'-Deoxyribonucleoside triphosphate + trdox in the cytosol. 2'-Deoxyribonucleoside triphosphate:oxydized-thioredoxin (EC 1.17.4.2), no gene assigned.
- NADP + H+ + Reducedferredoxin ⇌ NADPH + Oxidizedferredoxin in the cytosol. Ferredoxin:NADP+ oxidoreductase (EC 1.18.1.2), no gene assigned.
- 3 H2O + Selenide + 6 Oxidizedferredoxin ⇌ 6 H+ + Selenite + 6 Reducedferredoxin in the cytosol. Hydrogen-sulfide:ferredoxin oxidoreductase (EC 1.8.7.1), no gene assigned.
- AMP + Cytochrome c3+ + Selenite → 2 H+ + Cytochrome c2+ + Adenylylselenate in the cytosol. AMP,sulfite:(acceptor) oxidoreductase (EC 1.8.99.2), no gene assigned.
- 2 Cytochrome c2+ + Adenylylselenate → AMP + 2 Cytochrome c3+ + Selenite in the cytosol. AMP,sulfite:(acceptor) oxidoreductase (EC 1.8.99.2), no gene assigned.
- ATP + Adenylylselenate ⇌ ADP + H+ + 3'-Phosphoadenylylselenate in the cytosol. ATP:adenylylsulfate 3'-phosphotransferase (EC 2.7.1.25), no gene assigned.
- CO2 + H+ + S-2-(Indol-3-yl)acetyl-CoA + Reducedferredoxin → CoA + Indolepyruvate + Oxidizedferredoxin in the cytosol. 3-(indol-3-yl)pyruvate:ferredoxin oxidoreductase (EC 1.2.7.8), no gene assigned.
- H2O + Acetamide → NH3 + Acetate in the cytosol. Acetamide amidohydrolase (EC 3.5.1.4), no gene assigned.
- ATP + D-Fructose → ADP + D-fructose-6-phosphate in the cytosol. ATP:D-fructose 6-phosphotransferase (EC 2.7.1.1, 2.7.1.4), no gene assigned.
- PPi + D-fructose-6-phosphate → Phosphate + H+ + D-fructose-1,6-bisphosphate in the cytosol. Pyrophosphate:D-fructose-6-phosphate 1-phosphotransferase (EC 2.7.1.90), no gene assigned.
- D-glucose-6-phosphate ⇌ D-fructose-6-phosphate in the cytosol. D-Glucose-6-phosphate ketol-isomerase (EC 5.3.1.9), no gene assigned.
- D-mannose-6-phosphate ⇌ D-fructose-6-phosphate in the cytosol. D-Mannose-6-phosphate ketol-isomerase (EC 5.3.1.8), no gene assigned.
- NADP + trans-1,2-Dihydrobenzene-1,2-diol → NADPH + H+ + Catechol in the cytosol. trans-1,2-dihydrobenzene-1,2-diol:NADP+ oxidoreductase (EC 1.3.1.20), no gene assigned.
- H2O + cellobiose 6-phoshate → D-Glucose + D-glucose-6-phosphate in the cytosol. 6-Phospho-beta-D-glucosyl-(1,4)-D-gluxose glucohydrolase (EC 3.2.1.86), no gene assigned.
- Maltose + Maltohexaose ⇌ D-Glucose + Maltoheptaose in the cytosol. Amylomaltase (maltohexaose) (EC 2.4.1.25), no gene assigned.
- ATP + D-Glucose → ADP + beta-D-Glucose 6-phosphate in the cytosol. Glucokinase (EC 2.7.1.2), no gene assigned.
- H2O + alpha-Methyl-D-glucoside ⇌ D-Glucose + Methanol in the cytosol. beta-glucosidase (methyl-alpha-D-glucoside) (EC 3.2.1.21), no gene assigned.
- H2O + beta-Methylglucoside ⇌ D-Glucose + Methanol in the cytosol. beta-glucosidase (EC 3.2.1.21), no gene assigned.
- H2O + Protein glutamate methyl ester ⇌ H+ + Methanol + Protein glutamate in the cytosol. Protein-L-glutamate-O4-methyl-ester acylhydrolase (EC 3.1.1.61), no gene assigned.
- S-Adenosyl-L-methionine + Protein glutamate → S-Adenosyl-homocysteine + Protein glutamate methyl ester in the cytosol. S-Adenosyl-L-methionine:protein-L-glutamate O-methyltransferase (EC 2.1.1.80), no gene assigned.
- H2O + Fructoselysine 6-phosphate ⇌ L-Lysine + D-glucose-6-phosphate in the cytosol. rxn11511 (EC 3.5.-.-), no gene assigned.
- ATP + L-Lysine + H+ + tRNA(Lys) → PPi + AMP + L-Lysine-tRNA (Lys) in the cytosol. Lysyl-tRNA synthetase (EC 6.1.1.6), no gene assigned.
- H2O + Glycerophosphodiester → Alcohol + Glycerol-3-phosphate in the cytosol. Glycerophosphodiester glycerophosphohydrolase (EC 3.1.4.46), no gene assigned.
- H2O + Alcohol + R-S-S-R → 2 RSH + ROOH in the cytosol. thiol-containing-reductant:hydroperoxide oxidoreductase (EC 1.11.1.15), no gene assigned.
- 2 RSH + ROOH ⇌ H2O + ROH + R-S-S-R in the cytosol. thiol-containing-reductant:hydroperoxide oxidoreductase (EC 1.11.1.15), no gene assigned.
- Glycerol-3-phosphate + 0.1 Palmitoyl-CoA + 0.03 strcoa + 0.03 Myristoyl-CoA + 0.07 fa11coa + 0.17 fa12coa + 0.01 fa1coa + 0.2 fa3coa + 0.34 fa4coa + 0.05 fa6coa ⇌ CoA + 0.01 1ag3p_BS in the cytosol. G3POA_BS (EC 2.3.1.15), no gene assigned.
- Glycerol-3-phosphate + 0.1 Palmitoyl-CoA + 0.03 strcoa + 0.03 Myristoyl-CoA + 0.07 Iso-C17:0 CoA + 0.17 Anteiso-C17:0 CoA + 0.01 Iso-C14:0 CoA + 0.2 Iso-C15:0 CoA + 0.34 Anteiso-C15:0 CoA + 0.05 Iso-C16:0 CoA ⇌ CoA + 0.01 1ag3p_BS in the cytosol. glycerol-3-phosphate O-acyltransferase (EC 2.3.1.15), no gene assigned.
- Glycerol-3-phosphate + Dodecanoyl-ACP → ACP + 1-dodecanoyl-sn-glycerol 3-phosphate in the cytosol. glycerol-3-phosphate acyltransferase (C12:0) (EC 2.3.1.15), no gene assigned.
- CoA + Myristoyl-ACP ⇌ Myristoyl-CoA + ACP in the cytosol. tetradecanoyl-ACP:[acyl-carrier-protein] transferase (EC 2.3.1.1), no gene assigned.
- Glycerol-3-phosphate + Myristoyl-CoA → CoA + 1-tetradecanoyl-sn-glycerol 3-phosphate in the cytosol. myristoyl-glycerol-3-phosphate O-acyltransferase (EC 2.3.1.15), no gene assigned.
- Myristoyl-ACP + 1-tetradecanoyl-sn-glycerol 3-phosphate → ACP + 1,2-ditetradecanoyl-sn-glycerol 3-phosphate in the cytosol. 1-tetradecanoyl-sn-glycerol 3-phosphate O-acyltransferase (n-C14:0) (EC 2.3.1.51), no gene assigned.
- ATP + H+ + Myristic acid + ACP ⇌ PPi + AMP + Myristoyl-ACP in the cytosol. acyl-[acyl-carrier-protein] synthetase (n-C14:0) (EC 6.2.1.20), no gene assigned.
- Glycerol-3-phosphate + Myristoyl-ACP → ACP + 1-tetradecanoyl-sn-glycerol 3-phosphate in the cytosol. glycerol-3-phosphate acyltransferase (C14:0) (EC 2.3.1.15), no gene assigned.
- ATP + H+ + ACP + tetradecenoate ⇌ PPi + AMP + Tetradecenoyl-ACP in the cytosol. acyl-[acyl-carrier-protein] synthetase  (n-C14:1) (EC 6.2.1.20), no gene assigned.
- Tetradecenoyl-ACP + 1-tetradec-7-enoyl-sn-glycerol 3-phosphate ⇌ ACP + 1,2-ditetradec-7-enoyl-sn-glycerol 3-phosphate in the cytosol. 1-tetradec-7-enoyl-sn-glycerol 3-phosphate O-acyltransferase (n-C14:1) (EC 2.3.1.51), no gene assigned.
- ATP + H+ + Palmitate + ACP ⇌ PPi + AMP + Palmitoyl-ACP in the cytosol. acyl-[acyl-carrier-protein] synthetase  (n-C16:0) (EC 6.2.1.20), no gene assigned.
- Palmitoyl-ACP + 1-hexadecanoyl-sn-glycerol 3-phosphate → ACP + 1,2-dihexadecanoyl-sn-glycerol 3-phosphate in the cytosol. 1-hexadecanoyl-sn-glycerol 3-phosphate O-acyltransferase (n-C16:0) (EC 2.3.1.51), no gene assigned.
- ATP + H+ + ACP + hexadecenoate ⇌ PPi + AMP + Hexadecenoyl-ACP in the cytosol. acyl-[acyl-carrier-protein] synthetase  (n-C16:1) (EC 6.2.1.20), no gene assigned.
- Hexadecenoyl-ACP + 1-hexadec-9-enoyl-sn-glycerol 3-phosphate → ACP + 1,2-dihexadec-9-enoyl-sn-glycerol 3-phosphate in the cytosol. 1-hexadec-7-enoyl-sn-glycerol 3-phosphate O-acyltransferase (n-C16:1) (EC 2.3.1.51), no gene assigned.
- ATP + H+ + ACP + octadecenoate → PPi + AMP + Octadecenoyl-ACP in the cytosol. acyl-[acyl-carrier-protein] synthetase  (n-C18:1) (EC 6.2.1.20), no gene assigned.
- Octadecenoyl-ACP + 1-octadec-11-enoyl-sn-glycerol 3-phosphate ⇌ ACP + 1,2-dioctadec-11-enoyl-sn-glycerol 3-phosphate in the cytosol. 1-octadec-7-enoyl-sn-glycerol 3-phosphate O-acyltransferase (n-C18:1) (EC 2.3.1.51), no gene assigned.
- ATP + H+ + ddca + ACP ⇌ PPi + AMP + Dodecanoyl-ACP in the cytosol. acyl-[acyl-carrier-protein] synthetase  (n-C12:0) (EC 6.2.1.20), no gene assigned.